One subsystem of SRR9274767.asm1 (Gibbons-Lab/2021_microbiome_course_data), a genome-scale metabolic model of an organism or community that the file does not name: 120 reactions and 75 genes.
The model file names no subsystems; reactions are grouped by the subsystem or pathway that their identifiers have in BiGG, VMH, KEGG or MetaCyc, so a group may be only a fragment of its pathway.

1. 3 methylbutanoic acid transport H symport
   3 methylbutanoic acid [cytosol] + H+ [cytosol] ⇌ 3 methylbutanoic acid [extracellular space] + H+ [extracellular space]

2. MNXR68734
   4-Hydroxy-benzyl alcohol [extracellular space] ⇌ 4-Hydroxy-benzyl alcohol [cytosol]

3. Trans-4-Hydroxy-L-proline transport (transport mechanism unknown - evidence from biolog data)
   Trans 4 Hydroxy L proline [extracellular space] ⇌ Trans 4 Hydroxy L proline [cytosol]

4. 5-Dehydro-D-gluconate transport (transport mechanism unknown - evidence from biolog data)
   5-Dehydro-D-gluconate [extracellular space] ⇌ 5-Dehydro-D-gluconate [cytosol]

5. 5 Methylthio D ribose transport inout via proton symport
   5-Methylthio-D-ribose [extracellular space] + H+ [extracellular space] → 5-Methylthio-D-ribose [cytosol] + H+ [cytosol]

6. L-alanine transport via ABC system
   L-Alanine [extracellular space] + ATP [cytosol] + H2O [cytosol] → ADP [cytosol] + L-Alanine [cytosol] + H+ [cytosol] + Phosphate [cytosol]
   Genes: k141_1153_5 or k141_2419_2 or k141_3157_17 or k141_857_1

7. L-arabinose transport via proton symport
   L-Arabinose [extracellular space] + H+ [extracellular space] → L-Arabinose [cytosol] + H+ [cytosol]
   Genes: k141_1179_3 or k141_2171_1

8. L asparagine reversible transport via proton symport
   L-Asparagine [extracellular space] + H+ [extracellular space] → L-Asparagine [cytosol] + H+ [cytosol]
   Genes: k141_898_2

9. L-aspartate transport via ABC system, EC 3.6.3.21
   L-Aspartate [extracellular space] + ATP [cytosol] + H2O [cytosol] → ADP [cytosol] + L-Aspartate [cytosol] + H+ [cytosol] + Phosphate [cytosol]
   Genes: k141_1075_1 or k141_1153_5 or k141_2419_2 or k141_857_1

10. L aspartate reversible transport via proton symport
   L-Aspartate [extracellular space] + H+ [extracellular space] → L-Aspartate [cytosol] + H+ [cytosol]
   Genes: k141_898_2

11. Biotin ABC transporter
   ATP [cytosol] + Biotin [extracellular space] + H2O [cytosol] → ADP [cytosol] + Biotin [cytosol] + H+ [cytosol] + Phosphate [cytosol]
   Genes: k141_2446_2

12. Calcium efflux  via ABC system, EC 3.6.3.8
   ATP [cytosol] + Calcium [cytosol] + H2O [cytosol] → ADP [cytosol] + Calcium [extracellular space] + H+ [cytosol] + Phosphate [cytosol]
   Genes: k141_1887_2

13. Cadmium transport out via ABC system, EC 3.6.3.3, 3.6.3.46
   ATP [cytosol] + Cadmium [cytosol] + H2O [cytosol] → ADP [cytosol] + Cadmium [extracellular space] + H+ [cytosol] + Phosphate [cytosol]
   Genes: k141_2455_1 or k141_381_1

14. Choline transport via ABC system
   ATP [cytosol] + Choline [extracellular space] + H2O [cytosol] → ADP [cytosol] + Choline [cytosol] + H+ [cytosol] + Phosphate [cytosol]
   Genes: k141_1558_1 or (k141_1558_1 and k141_2993_1)

15. Choline sulfate transport in via ABC system
   ATP [cytosol] + Choline sulfate [extracellular space] + H2O [cytosol] → ADP [cytosol] + Choline sulfate [cytosol] + H+ [cytosol] + Phosphate [cytosol]
   Genes: k141_1558_1

16. Cytosine transport in via proton symport
   Cytosine [extracellular space] + H+ [extracellular space] → Cytosine [cytosol] + H+ [cytosol]

17. Cys Gly transport in via symport
   Cys Gly [extracellular space] + H+ [extracellular space] → Cys Gly [cytosol] + H+ [cytosol]

18. L-cysteine transport via ABC system, EC 3.6.3.21
   ATP [cytosol] + L-Cysteine [extracellular space] + H2O [cytosol] → ADP [cytosol] + L-Cysteine [cytosol] + H+ [cytosol] + Phosphate [cytosol]
   Genes: k141_1153_5 or k141_2419_2 or k141_857_1

19. Major Facilitator(MFS) TCDB:2.A.1.14.6
   Chloride [extracellular space] ⇌ Chloride [cytosol]
   Genes: k141_566_1

20. D-alanine transport via proton symport
   D-Alanine [extracellular space] + H+ [extracellular space] → D-Alanine [cytosol] + H+ [cytosol]
   Genes: k141_479_1

21. Dodecanoate transport via proton symport
   Dodecanoate (n-C12:0) [periplasm] + H+ [periplasm] → Dodecanoate (n-C12:0) [cytosol] + H+ [cytosol]

22. 5-Deoxy-D-ribose transport by diffusion
   5'-deoxyribose [cytosol] → 5'-deoxyribose [extracellular space]

23. D-serine transport via proton symport
   H+ [extracellular space] + D-Serine [extracellular space] → H+ [cytosol] + D-Serine [cytosol]
   Genes: k141_479_1

24. Iron (II) transport via ABC system
   ATP [cytosol] + Fe2+ [extracellular space] + H2O [cytosol] → ADP [cytosol] + Fe2+ [cytosol] + H+ [cytosol] + Phosphate [cytosol]
   Genes: k141_2141_101 or k141_2163_4 or k141_2783_3 or k141_2783_4 or k141_3308_2 or (k141_2141_101 and k141_2999_106)

25. Iron (III) transport via ABC system, EC 3.6.3.30
   ATP [cytosol] + Iron (Fe3+) [extracellular space] + H2O [cytosol] → ADP [cytosol] + Iron (Fe3+) [cytosol] + H+ [cytosol] + Phosphate [cytosol]
   Genes: k141_1112_8 or k141_2141_102 or k141_2999_106 or k141_2999_107 or k141_30_11 or k141_3308_2 or (k141_1037_2 and k141_1153_5) or (k141_2141_101 and k141_2141_102) or (k141_2141_101 and k141_2999_106) or (k141_2141_101 and k141_3308_2) or (k141_2141_102 and k141_3308_1) or (k141_2999_106 and k141_3308_1) or (k141_3308_1 and k141_3308_2)

26. Iron  III  dicitrate transport via ABC system
   ATP [cytosol] + 2 Citrate [extracellular space] + Iron (Fe3+) [extracellular space] + H2O [cytosol] → ADP [cytosol] + 2 Citrate [cytosol] + Iron (Fe3+) [cytosol] + H+ [cytosol] + Phosphate [cytosol]
   Genes: k141_805_3 or (k141_2141_102 and k141_2999_107) or (k141_2141_102 and k141_30_11) or (k141_2999_107 and k141_3308_2) or (k141_30_11 and k141_3308_2)

27. Galactomannan transport via ABC system
   ATP [cytosol] + Galactomannan(n=4 repeat units mannose, alpha-1,4 man) [extracellular space] + H2O [cytosol] → ADP [cytosol] + Galactomannan(n=4 repeat units mannose, alpha-1,4 man) [cytosol] + H+ [cytosol] + Phosphate [cytosol]
   Genes: k141_1153_5

28. Galactomannan transport via ABC system
   ATP [cytosol] + Galactomannan(n=6 repeat units mannose, alpha-1,4 man) [extracellular space] + H2O [cytosol] → ADP [cytosol] + Galactomannan(n=6 repeat units mannose, alpha-1,4 man) [cytosol] + H+ [cytosol] + Phosphate [cytosol]
   Genes: k141_1153_5

29. Galactitol transport via PEP:Pyr PTS
   Galactitol [extracellular space] + Phosphoenolpyruvate [cytosol] → Galactitol 1-phosphate [cytosol] + Pyruvate [cytosol]
   Genes: k141_1580_1 or k141_3057_1

30. D-Galacturonate transport (transport mechanism unknown - evidence from biolog data)
   D-Galacturonate [extracellular space] ⇌ D-Galacturonate [cytosol]

31. D-galacturonate transport via proton symport, reversible
   D-Galacturonate [extracellular space] + H+ [extracellular space] → D-Galacturonate [cytosol] + H+ [cytosol]
   Genes: k141_1677_5

32. D galactose transport in via proton symport
   D-Galactose [extracellular space] + H+ [extracellular space] → D-Galactose [cytosol] + H+ [cytosol]
   Genes: k141_1179_3 or k141_2816_2

33. Glucomannan transport via ABC system
   ATP [cytosol] + Glucomannan (n=4 repeat units, glc beta-1,4 man) [extracellular space] + H2O [cytosol] → ADP [cytosol] + Glucomannan (n=4 repeat units, glc beta-1,4 man) [cytosol] + H+ [cytosol] + Phosphate [cytosol]
   Genes: k141_1153_5

34. Glucomannan transport via ABC system
   ATP [cytosol] + Glucomannan (n=6 repeat units, glc beta-1,4 man) [extracellular space] + H2O [cytosol] → ADP [cytosol] + Glucomannan (n=6 repeat units, glc beta-1,4 man) [cytosol] + H+ [cytosol] + Phosphate [cytosol]
   Genes: k141_1153_5

35. D-gluconate transport via proton symport, reversible
   D-Gluconate [extracellular space] + H+ [extracellular space] → D-Gluconate [cytosol] + H+ [cytosol]
   Genes: k141_2723_1

36. D-glucuronate transport via proton symport, reversible
   D-Glucuronate [extracellular space] + H+ [extracellular space] → D-Glucuronate [cytosol] + H+ [cytosol]
   Genes: k141_1677_5

37. L-glutamine transport via ABC system, EC 3.6.3.21
   ATP [cytosol] + L-Glutamine [extracellular space] + H2O [cytosol] → ADP [cytosol] + L-Glutamine [cytosol] + H+ [cytosol] + Phosphate [cytosol]
   Genes: k141_1075_1 or k141_1153_5 or k141_2419_2 or k141_2720_2 or k141_857_1

38. Glucan transport via ATP transporter
   ATP [cytosol] + Beta-1,3/1,4-glucan (Barley, n=6, Glc beta1->3,4 Glc) [extracellular space] + H2O [cytosol] → ADP [cytosol] + Beta-1,3/1,4-glucan (Barley, n=6, Glc beta1->3,4 Glc) [cytosol] + H+ [cytosol] + Phosphate [cytosol]

39. Glucan transport via ATP transporter
   ATP [cytosol] + Beta-1,3/1,4-glucan (Barley, n=4, Glc beta1->3,4 Glc) [extracellular space] + H2O [cytosol] → ADP [cytosol] + Beta-1,3/1,4-glucan (Barley, n=4, Glc beta1->3,4 Glc) [cytosol] + H+ [cytosol] + Phosphate [cytosol]

40. L-glutamate transport via ABC system, EC 3.6.3.21
   ATP [cytosol] + L-Glutamate [extracellular space] + H2O [cytosol] → ADP [cytosol] + L-Glutamate [cytosol] + H+ [cytosol] + Phosphate [cytosol]
   Genes: k141_1075_1 or k141_1153_5 or k141_2419_2 or k141_2720_2 or k141_857_1

41. Na+/glutamate symport
   L-Glutamate [extracellular space] + Sodium [extracellular space] → L-Glutamate [cytosol] + Sodium [cytosol]
   Genes: k141_903_8

42. Glycine betaine transport via ABC system
   ATP [cytosol] + Glycine betaine [extracellular space] + H2O [cytosol] → ADP [cytosol] + Glycine betaine [cytosol] + H+ [cytosol] + Phosphate [cytosol]
   Genes: k141_1558_1 or (k141_1558_1 and k141_2993_1)

43. Glycine transport via ABC system
   ATP [cytosol] + Glycine [periplasm] + H2O [cytosol] → ADP [cytosol] + Glycine [cytosol] + H+ [cytosol] + Phosphate [cytosol]
   Genes: k141_1153_5 or k141_3157_17

44. Glutathione transport
   ATP [cytosol] + Reduced glutathione [extracellular space] + H2O [cytosol] → ADP [cytosol] + Reduced glutathione [cytosol] + H+ [cytosol] + Phosphate [cytosol]
   Genes: k141_1075_1 or k141_1153_5

45. H2s transport (diffusion)
   Hydrogen sulfide [cytosol] ⇌ Hydrogen sulfide [extracellular space]
   Genes: none (spontaneous)

46. Bicarbonate transport via ABC
   ATP [cytosol] + H2O [cytosol] + Bicarbonate [extracellular space] → ADP [cytosol] + H+ [cytosol] + Bicarbonate [cytosol] + Phosphate [cytosol]
   Genes: k141_1293_1

47. Heme transport via ABC system, EC 3.6.3.41
   ATP [cytosol] + H2O [cytosol] + Protoheme [extracellular space] → ADP [cytosol] + H+ [cytosol] + Protoheme [cytosol] + Phosphate [cytosol]
   Genes: k141_2999_106

48. L-histidine transport via ABC system, EC 3.6.3.21
   ATP [cytosol] + H2O [cytosol] + L-Histidine [extracellular space] → ADP [cytosol] + H+ [cytosol] + L-Histidine [cytosol] + Phosphate [cytosol]
   Genes: k141_1153_5 or k141_2419_2 or k141_857_1

49. Hydroxymethl pyrimidine phosphate ABC transport
   4-Amino-5-hydroxymethyl-2-methylpyrimidine [extracellular space] + ATP [cytosol] + H2O [cytosol] → 4-Amino-5-hydroxymethyl-2-methylpyrimidine [cytosol] + ADP [cytosol] + H+ [cytosol] + Phosphate [cytosol]
   Genes: k141_3095_3

50. L-isoleucine transport via ABC system
   ATP [cytosol] + H2O [cytosol] + L-Isoleucine [extracellular space] → ADP [cytosol] + H+ [cytosol] + L-Isoleucine [cytosol] + Phosphate [cytosol]
   Genes: k141_1153_5 or k141_2419_2 or k141_3157_17 or k141_857_1

51. Inositol transport in via ABC transport
   ATP [cytosol] + H2O [cytosol] + Myo-Inositol [extracellular space] → ADP [cytosol] + H+ [cytosol] + Myo-Inositol [cytosol] + Phosphate [cytosol]
   Genes: k141_2163_4

52. Inositol transport in via proton symport
   H+ [extracellular space] + Myo-Inositol [extracellular space] → H+ [cytosol] + Myo-Inositol [cytosol]
   Genes: k141_1179_3

53. L-leucine transport via ABC system
   ATP [cytosol] + H2O [cytosol] + L-Leucine [extracellular space] → ADP [cytosol] + H+ [cytosol] + L-Leucine [cytosol] + Phosphate [cytosol]
   Genes: k141_1153_5 or k141_2419_2 or k141_3157_17 or k141_857_1

54. Lipoate transport via proton symport
   H+ [extracellular space] + Lipoate [extracellular space] → H+ [cytosol] + Lipoate [cytosol]
   Genes: k141_2026_2

55. Laminoribiose transport via ABC-transporter
   ATP [cytosol] + H2O [cytosol] + Laminaribiose [extracellular space] → ADP [cytosol] + H+ [cytosol] + Laminaribiose [cytosol] + Phosphate [cytosol]

56. D-Malate transport (transport mechanism unknown - evidence from biolog data)
   D-Malate [extracellular space] ⇌ D-Malate [cytosol]

57. L malate reversible transport via proton symport
   H+ [extracellular space] + L-Malate [extracellular space] → H+ [cytosol] + L-Malate [cytosol]
   Genes: k141_898_2

58. Mannotetraose transport via ABC transporter
   ATP [cytosol] + H2O [cytosol] + Mannotetraose [extracellular space] → ADP [cytosol] + H+ [cytosol] + Mannotetraose [cytosol] + Phosphate [cytosol]

59. Melibiose transport (transport mechanism unknown - evidence from biolog data)
   Melibiose [extracellular space] ⇌ Melibiose [cytosol]

60. L methionine R oxide transport via ABC system
   ATP [cytosol] + H2O [cytosol] + L methionine R oxide [extracellular space] → ADP [cytosol] + H+ [cytosol] + L methionine R oxide [cytosol] + Phosphate [cytosol]
   Genes: k141_1558_1

61. L methionine S oxide transport via ABC system
   ATP [cytosol] + H2O [cytosol] + L Methionine S oxide [extracellular space] → ADP [cytosol] + H+ [cytosol] + L Methionine S oxide [cytosol] + Phosphate [cytosol]
   Genes: k141_1558_1

62. L-methionine transport via ABC system
   ATP [cytosol] + H2O [cytosol] + L-Methionine [extracellular space] → ADP [cytosol] + H+ [cytosol] + L-Methionine [cytosol] + Phosphate [cytosol]
   Genes: k141_1153_5 or k141_1558_1 or k141_2282_2 or k141_2419_2 or k141_857_1

63. Methanesulfonate transport via ABC system
   ATP [cytosol] + H2O [cytosol] + Methanesulfonate [extracellular space] → ADP [cytosol] + H+ [cytosol] + Methanesulfonate [cytosol] + Phosphate [cytosol]
   Genes: k141_2163_4

64. NADH: quinone oxidoreductas, NQR-type
   4 H+ [cytosol] + Sodium [cytosol] + NADH [cytosol] + Ubiquinone-8 [cytosol] → 3 H+ [periplasm] + Sodium [periplasm] + NAD+ [cytosol] + Ubiquinol-8 [cytosol]
   Genes: k141_247_18 and k141_2989_1 and k141_2989_2

65. Potassium/sodium symport system (periplasm)
   Potassium [periplasm] + Sodium [periplasm] → Potassium [cytosol] + Sodium [cytosol]
   Genes: k141_3209_1

66. Potassium transport via uniport (facilitated diffusion)
   Potassium [extracellular space] ⇌ Potassium [cytosol]
   Genes: k141_1780_14

67. NAKtr
   Potassium [cytosol] + Sodium [extracellular space] → Potassium [extracellular space] + Sodium [cytosol]
   Genes: k141_2999_11

68. Potassium ABC transporter, EC 3.6.3.10, 3.6.3.12
   ATP [cytosol] + H2O [cytosol] + Potassium [extracellular space] → ADP [cytosol] + H+ [cytosol] + Potassium [cytosol] + Phosphate [cytosol]
   Genes: k141_1499_1 or k141_1499_2 or (k141_1499_1 and k141_1499_2)

69. Sodium proton antiporter (H:NA is 2)
   2 H+ [extracellular space] + Sodium [cytosol] → 2 H+ [cytosol] + Sodium [extracellular space]
   Genes: k141_3044_3 or k141_708_4 or (k141_3221_1 and k141_708_4)

70. PIMEtr
   Pimelate [extracellular space] → Pimelate [cytosol]

71. Phosphate transport via ABC system, EC 3.6.3.27
   ATP [cytosol] + H2O [cytosol] + Phosphate [extracellular space] → ADP [cytosol] + H+ [cytosol] + 2 Phosphate [cytosol]
   Genes: k141_1049_2 or k141_1049_3 or k141_1049_4 or (k141_1049_2 and k141_1049_3) or (k141_1049_2 and k141_1049_3 and k141_1049_4) or (k141_1049_2 and k141_1049_3 and k141_1049_5) or (k141_1049_2 and k141_1049_4 and k141_1049_5) or (k141_1049_2 and k141_1049_4 and k141_2482_27) or (k141_1049_2 and k141_1049_3 and k141_1049_4 and k141_1049_5)

72. Phosphate transport in/out via three Na+ symporter
   3 Sodium [extracellular space] + Phosphate [extracellular space] → 3 Sodium [cytosol] + Phosphate [cytosol]
   Genes: k141_1691_1

73. Inorganic diphosphatase (sodium translocation)
   H2O [cytosol] + Sodium [cytosol] + Diphosphate [cytosol] → H+ [cytosol] + Sodium [extracellular space] + 2 Phosphate [cytosol]
   Genes: k141_2165_2

74. Propanoyl phosphate transport (transport mechanism unknown - evidence from biolog data)
   Propanoyl phosphate [extracellular space] ⇌ Propanoyl phosphate [cytosol]

75. Diphosphate transport in via ABC system
   ATP [cytosol] + H2O [cytosol] + Diphosphate [extracellular space] → ADP [cytosol] + H+ [cytosol] + Phosphate [cytosol] + Diphosphate [cytosol]
   Genes: k141_1049_2 and k141_1049_4 and k141_1049_5

76. L-proline transport via ABC system
   ATP [cytosol] + H2O [cytosol] + L-Proline [extracellular space] → ADP [cytosol] + H+ [cytosol] + Phosphate [cytosol] + L-Proline [cytosol]
   Genes: k141_1153_5 or k141_1558_1 or k141_2419_2 or k141_857_1

77. Putrescine transport via ABC system, EC 3.6.3.31
   ATP [cytosol] + H2O [cytosol] + Putrescine [extracellular space] → ADP [cytosol] + H+ [cytosol] + Phosphate [cytosol] + Putrescine [cytosol]
   Genes: k141_1075_1 or k141_1293_1 or k141_2141_101 or k141_2419_2 or k141_2993_1

78. Agmatine/putrescine antiporter (periplasm)
   Agmatine [periplasm] + Putrescine [cytosol] ⇌ Agmatine [cytosol] + Putrescine [periplasm]

79. Raffinose transport in via proton symport
   H+ [extracellular space] + Raffinose [extracellular space] → H+ [cytosol] + Raffinose [cytosol]

80. Riboflavin transport in via proton symport
   H+ [extracellular space] + Riboflavin C17H20N4O6 [extracellular space] → H+ [cytosol] + Riboflavin C17H20N4O6 [cytosol]
   Genes: k141_2446_2

81. L-serine transport via ABC system (periplasm)
   ATP [cytosol] + H2O [cytosol] + L-Serine [periplasm] → ADP [cytosol] + H+ [cytosol] + Phosphate [cytosol] + L-Serine [cytosol]
   Genes: k141_3157_17

82. Siderophore Mediated Iron Acquisition: Staphyloferrin B transport via ABC
   ATP [cytosol] + H2O [cytosol] + Iron bound extracellular staphyloferrin A [extracellular space] → ADP [cytosol] + Fe2+ [cytosol] + H+ [cytosol] + Phosphate [cytosol] + Staphyloferrin A [cytosol]
   Genes: k141_2141_101 and k141_2999_106

83. Siderophore Mediated Iron Acquisition: Staphyloferrin A export
   ATP [cytosol] + H2O [cytosol] + Staphyloferrin A [cytosol] → ADP [cytosol] + H+ [cytosol] + Phosphate [cytosol] + Staphyloferrin A [extracellular space]
   Genes: k141_2141_101

84. Sulfate transport in via proton symport
   H+ [extracellular space] + Sulfate [extracellular space] → H+ [cytosol] + Sulfate [cytosol]
   Genes: k141_493_3

85. Spermidine transport via ABC system, EC 3.6.3.31
   ATP [cytosol] + H2O [cytosol] + Spermidine [extracellular space] → ADP [cytosol] + H+ [cytosol] + Phosphate [cytosol] + Spermidine [cytosol]
   Genes: k141_1075_1 or k141_1293_1 or k141_2993_1

86. Sulfate transport via ABC system, EC 3.6.3.25
   ATP [cytosol] + H2O [cytosol] + Sulfate [extracellular space] → ADP [cytosol] + H+ [cytosol] + Phosphate [cytosol] + Sulfate [cytosol]
   Genes: k141_1153_5 or k141_3028_2 or k141_493_3

87. Sulfur diffusion
   Sulfur [extracellular space] ⇌ Sulfur [cytosol]
   Genes: none (spontaneous)

88. Thiamine transport via ABC system
   ATP [cytosol] + H2O [cytosol] + Thiamin [extracellular space] → ADP [cytosol] + H+ [cytosol] + Phosphate [cytosol] + Thiamin [cytosol]
   Genes: k141_3095_3

89. Urate permease
   H+ [extracellular space] + Urate [extracellular space] → H+ [cytosol] + Urate [cytosol]
   Genes: k141_3133_3 or k141_422_1

90. Uracil transport in via proton symport
   H+ [extracellular space] + Uracil [extracellular space] → H+ [cytosol] + Uracil [cytosol]
   Genes: k141_3133_3 or k141_422_1

91. L-valine transport via ABC system
   ATP [cytosol] + H2O [cytosol] + L-Valine [extracellular space] → ADP [cytosol] + H+ [cytosol] + Phosphate [cytosol] + L-Valine [cytosol]
   Genes: k141_1153_5 or k141_2419_2 or k141_3157_17 or k141_857_1

92. Xanthine transport in via proton symport
   H+ [extracellular space] + Xanthine [extracellular space] → H+ [cytosol] + Xanthine [cytosol]
   Genes: k141_3133_3 or k141_422_1

93. Xylotriose ABC transport
   ATP [cytosol] + H2O [cytosol] + Xylotriose [extracellular space] → ADP [cytosol] + H+ [cytosol] + Phosphate [cytosol] + Xylotriose [cytosol]
   Genes: k141_1293_1

94. Oligo-xylan ABC transport
   ATP [cytosol] + H2O [cytosol] + Xylan (4 backbone units, 1 glcur side chain) [extracellular space] → ADP [cytosol] + H+ [cytosol] + Phosphate [cytosol] + Xylan (4 backbone units, 1 glcur side chain) [cytosol]
   Genes: k141_1293_1

95. Xylobiose ABC transport
   ATP [cytosol] + H2O [cytosol] + Xylobiose [extracellular space] → ADP [cytosol] + H+ [cytosol] + Phosphate [cytosol] + Xylobiose [cytosol]
   Genes: k141_1293_1

96. D-xylose transport via ABC system
   ATP [cytosol] + H2O [cytosol] + D-Xylose [extracellular space] → ADP [cytosol] + H+ [cytosol] + Phosphate [cytosol] + D-Xylose [cytosol]
   Genes: k141_1293_1 or k141_2419_2

97. D-xylose transport in via proton symport
   H+ [extracellular space] + D-Xylose [extracellular space] → H+ [cytosol] + D-Xylose [cytosol]
   Genes: k141_1179_3

98. Zinc transport via ABC system, EC 3.6.3.5
   ATP [cytosol] + H2O [cytosol] + Zinc [extracellular space] → ADP [cytosol] + H+ [cytosol] + Phosphate [cytosol] + Zinc [cytosol]
   Genes: k141_30_11 or k141_381_1 or k141_397_3

99. Facilitated diffusion
   Folate [extracellular space] → Folate [cytosol]
   Genes: k141_2446_2

100. Acetoin transport via ABC system
   R Acetoin [extracellular space] + ATP [cytosol] + H2O [cytosol] → R Acetoin [cytosol] + ADP [cytosol] + H+ [cytosol] + Phosphate [cytosol]
   Genes: k141_2282_2 or (k141_2720_2 and k141_3112_1)

101. Acetoin efflux  via ABC system
   R Acetoin [cytosol] + ATP [cytosol] + H2O [cytosol] → R Acetoin [extracellular space] + ADP [cytosol] + H+ [cytosol] + Phosphate [cytosol]
   Genes: k141_2720_2 and k141_3112_1

102. Cobalt (Co+2) transport via diffusion (extracellular to cytoplasm)
   Co2+ [cytosol] ⇌ Co2+ [extracellular space]
   Genes: k141_1546_3 or k141_1740_4

103. Cobalt transport via ABC system
   ATP [cytosol] + Co2+ [extracellular space] + H2O [cytosol] → ADP [cytosol] + Co2+ [cytosol] + H+ [cytosol] + Phosphate [cytosol]
   Genes: k141_2446_2 or k141_397_3

104. Copper transport via ABC system, EC 3.6.3.4
   ATP [cytosol] + Copper [extracellular space] + H2O [cytosol] → ADP [cytosol] + Copper [cytosol] + H+ [cytosol] + Phosphate [cytosol]
   Genes: k141_2455_1

105. Copper export via ATPase, EC 3.6.3.4
   ATP [cytosol] + Copper [cytosol] + H2O [cytosol] → ADP [cytosol] + Copper [extracellular space] + H+ [cytosol] + Phosphate [cytosol]
   Genes: k141_2455_1

106. LACLt2
   L-Lactate [extracellular space] ⇌ L-Lactate [cytosol]
   Genes: k141_378_1

107. Malate HNa lactate antiporter
   2 H+ [extracellular space] + L-Lactate [cytosol] + L-Malate [extracellular space] + Sodium [cytosol] → 2 H+ [cytosol] + L-Lactate [extracellular space] + L-Malate [cytosol] + Sodium [extracellular space]
   Genes: k141_3221_1

108. D-methionine transport via ABC system
   ATP [cytosol] + H2O [cytosol] + D-Methionine [extracellular space] → ADP [cytosol] + H+ [cytosol] + D-Methionine [cytosol] + Phosphate [cytosol]
   Genes: k141_1153_5 or k141_1558_1 or k141_2282_2

109. Methionine antiporter
   H+ [extracellular space] + D-Methionine [cytosol] → H+ [cytosol] + D-Methionine [extracellular space]
   Genes: k141_2744_2

110. Magnesium transport via ABC system, EC 3.6.3.2
   ATP [cytosol] + H2O [cytosol] + Magnesium [extracellular space] → ADP [cytosol] + H+ [cytosol] + Magnesium [cytosol] + Phosphate [cytosol]
   Genes: k141_1110_1 or k141_1546_3

111. Magnesium transport in/out via permease (no H+)
   Magnesium [cytosol] ⇌ Magnesium [extracellular space]
   Genes: k141_1546_3 or k141_1740_4 or k141_1780_16 or k141_2634_3

112. Manganese transport via ABC system, EC 3.6.3.35
   ATP [cytosol] + H2O [cytosol] + Manganese [extracellular space] → ADP [cytosol] + H+ [cytosol] + Manganese [cytosol] + Phosphate [cytosol]
   Genes: k141_2585_2 or k141_30_11

113. Mn2t
   2 H+ [extracellular space] + Manganese [cytosol] → 2 H+ [cytosol] + Manganese [extracellular space]
   Genes: k141_1119_8

114. Manganese transport in via proton symport
   H+ [extracellular space] + Manganese [extracellular space] → H+ [cytosol] + Manganese [cytosol]
   Genes: k141_1119_8

115. Molybdate transport via ABC system, EC 3.6.3.29
   ATP [cytosol] + H2O [cytosol] + Molybdate [extracellular space] → ADP [cytosol] + H+ [cytosol] + Molybdate [cytosol] + Phosphate [cytosol]
   Genes: k141_2163_4

116. T06232b, EC 3.6.3.29
   ATP [cytosol] + H2O [cytosol] + Molybdate [cytosol] → ADP [cytosol] + H+ [cytosol] + Molybdate [extracellular space] + Phosphate [cytosol]
   Genes: k141_2163_4

117. Nickel transport via ABC system, EC 3.6.3.24
   ATP [cytosol] + H2O [cytosol] + Nickel [extracellular space] → ADP [cytosol] + H+ [cytosol] + Nickel [cytosol] + Phosphate [cytosol]
   Genes: k141_1176_13 or k141_857_1

118. Nickel transport in/out via permease(noH+)
   Nickel [cytosol] ⇌ Nickel [extracellular space]
   Genes: k141_1740_4

119. D-ribose transport via ABC system, EC 3.6.3.17
   ATP [cytosol] + H2O [cytosol] + D-Ribose [extracellular space] → ADP [cytosol] + H+ [cytosol] + Phosphate [cytosol] + D-Ribose [cytosol]
   Genes: k141_1653_5 or k141_2163_4

120. D ribose transport out via ABC system
   ATP [cytosol] + H2O [cytosol] + D-Ribose [cytosol] → ADP [cytosol] + H+ [cytosol] + Phosphate [cytosol] + D-Ribose [extracellular space]
   Genes: k141_1653_5

Subsystem: Transport